# Metabolic pathways - Aerococcus tenax (part 1 of 4)
KEGG pathway atj01100
Organism: Aerococcus tenax (Prokaryotes > Bacteria > Bacilli > Aerococcus)
Derived from the reference map by orthology, which does not show that the pathway is active here.
Class: Pathway map

Fatty acid biosynthesis, elongation (module M00083, complete in this genome):
(1) Acetyl-[acyl-carrier protein] + Malonyl-[acyl-carrier protein] <=> Acetoacetyl-[acp]. Acetyl-[acyl-carrier protein] + Malonyl-[acyl-carrier protein] <=> Acetoacetyl-[acp] + CO2 + Acyl-carrier protein (R04355, EC 2.3.1.179). Catalysed by 3-oxoacyl-[acyl-carrier-protein] synthase II: fabF (DBT50_004445).
(2) Acetoacetyl-[acp] <=> (3R)-3-Hydroxybutanoyl-[acyl-carrier protein]. (3R)-3-Hydroxybutanoyl-[acyl-carrier protein] + NADP+ <=> Acetoacetyl-[acp] + NADPH + H+ (R04533, EC 1.1.1.100). Catalysed by 3-oxoacyl-[acyl-carrier protein] reductase: fabG (DBT50_003630), fabG (DBT50_004450), DBT50_008700.
(3) (3R)-3-Hydroxybutanoyl-[acyl-carrier protein] <=> But-2-enoyl-[acyl-carrier protein]. (3R)-3-Hydroxybutanoyl-[acyl-carrier protein] <=> But-2-enoyl-[acyl-carrier protein] + H2O (R04428, EC 4.2.1.59). Catalysed by 3-hydroxyacyl-[acyl-carrier-protein] dehydratase: fabZ (DBT50_004435).
(4) But-2-enoyl-[acyl-carrier protein] <=> Butyryl-[acp]. Butyryl-[acp] + NAD+ <=> But-2-enoyl-[acyl-carrier protein] + NADH + H+ (R04429, EC 1.3.1.9). Catalysed by enoyl-[acyl-carrier protein] reductase II: fabK (DBT50_004460).
(5) Butyryl-[acp] + Malonyl-[acyl-carrier protein] <=> 3-Oxohexanoyl-[acp]. Butyryl-[acp] + Malonyl-[acyl-carrier protein] <=> 3-Oxohexanoyl-[acp] + CO2 + Acyl-carrier protein (R04952, EC 2.3.1.179). Catalysed by 3-oxoacyl-[acyl-carrier-protein] synthase II: fabF.
(6) 3-Oxohexanoyl-[acp] <=> (3R)-3-Hydroxyhexanoyl-[acyl-carrier protein]. (3R)-3-Hydroxyhexanoyl-[acyl-carrier protein] + NADP+ <=> 3-Oxohexanoyl-[acp] + NADPH + H+ (R04953, EC 1.1.1.100). Catalysed by 3-oxoacyl-[acyl-carrier protein] reductase: fabG, DBT50_008700.
(7) (3R)-3-Hydroxyhexanoyl-[acyl-carrier protein] <=> trans-Hex-2-enoyl-[acp]. (3R)-3-Hydroxyhexanoyl-[acyl-carrier protein] <=> trans-Hex-2-enoyl-[acp] + H2O (R04954, EC 4.2.1.59). Catalysed by 3-hydroxyacyl-[acyl-carrier-protein] dehydratase: fabZ.
(8) trans-Hex-2-enoyl-[acp] <=> Hexanoyl-[acp]. Hexanoyl-[acp] + NAD+ <=> trans-Hex-2-enoyl-[acp] + NADH + H+ (R04955, EC 1.3.1.9). Catalysed by enoyl-[acyl-carrier protein] reductase II: fabK.
(9) Hexanoyl-[acp] + Malonyl-[acyl-carrier protein] <=> 3-Oxooctanoyl-[acp]. Hexanoyl-[acp] + Malonyl-[acyl-carrier protein] <=> 3-Oxooctanoyl-[acp] + CO2 + Acyl-carrier protein (R04957, EC 2.3.1.179). Catalysed by 3-oxoacyl-[acyl-carrier-protein] synthase II: fabF.
(10) 3-Oxooctanoyl-[acp] <=> (3R)-3-Hydroxyoctanoyl-[acyl-carrier protein]. (3R)-3-Hydroxyoctanoyl-[acyl-carrier protein] + NADP+ <=> 3-Oxooctanoyl-[acp] + NADPH + H+ (R04536, EC 1.1.1.100). Catalysed by 3-oxoacyl-[acyl-carrier protein] reductase: fabG, DBT50_008700.
(11) (3R)-3-Hydroxyoctanoyl-[acyl-carrier protein] <=> trans-Oct-2-enoyl-[acp]. (3R)-3-Hydroxyoctanoyl-[acyl-carrier protein] <=> trans-Oct-2-enoyl-[acp] + H2O (R04537, EC 4.2.1.59). Catalysed by 3-hydroxyacyl-[acyl-carrier-protein] dehydratase: fabZ.
(12) trans-Oct-2-enoyl-[acp] <=> Octanoyl-[acp]. Octanoyl-[acp] + NAD+ <=> trans-Oct-2-enoyl-[acp] + NADH + H+ (R04958, EC 1.3.1.9). Catalysed by enoyl-[acyl-carrier protein] reductase II: fabK.
(13) Octanoyl-[acp] + Malonyl-[acyl-carrier protein] <=> 3-Oxodecanoyl-[acp]. Octanoyl-[acp] + Malonyl-[acyl-carrier protein] <=> 3-Oxodecanoyl-[acp] + CO2 + Acyl-carrier protein (R04960, EC 2.3.1.179). Catalysed by 3-oxoacyl-[acyl-carrier-protein] synthase II: fabF.
(14) 3-Oxodecanoyl-[acp] <=> (3R)-3-Hydroxydecanoyl-[acyl-carrier protein]. (3R)-3-Hydroxydecanoyl-[acyl-carrier protein] + NADP+ <=> 3-Oxodecanoyl-[acp] + NADPH (R04534, EC 1.1.1.100). Catalysed by 3-oxoacyl-[acyl-carrier protein] reductase: fabG, DBT50_008700.
(15) (3R)-3-Hydroxydecanoyl-[acyl-carrier protein] <=> trans-Dec-2-enoyl-[acp]. (3R)-3-Hydroxydecanoyl-[acyl-carrier protein] <=> trans-Dec-2-enoyl-[acp] + H2O (R04535, EC 4.2.1.59). Catalysed by 3-hydroxyacyl-[acyl-carrier-protein] dehydratase: fabZ.
(16) trans-Dec-2-enoyl-[acp] <=> Decanoyl-[acp]. Decanoyl-[acp] + NAD+ <=> trans-Dec-2-enoyl-[acp] + NADH + H+ (R04961, EC 1.3.1.9). Catalysed by enoyl-[acyl-carrier protein] reductase II: fabK.
(17) Decanoyl-[acp] + Malonyl-[acyl-carrier protein] <=> 3-Oxododecanoyl-[acp]. Decanoyl-[acp] + Malonyl-[acyl-carrier protein] <=> 3-Oxododecanoyl-[acp] + CO2 + Acyl-carrier protein (R04963, EC 2.3.1.179). Catalysed by 3-oxoacyl-[acyl-carrier-protein] synthase II: fabF.
(18) 3-Oxododecanoyl-[acp] <=> (3R)-3-Hydroxydodecanoyl-[acyl-carrier protein]. (3R)-3-Hydroxydodecanoyl-[acyl-carrier protein] + NADP+ <=> 3-Oxododecanoyl-[acp] + NADPH + H+ (R04964, EC 1.1.1.100). Catalysed by 3-oxoacyl-[acyl-carrier protein] reductase: fabG, DBT50_008700.
(19) (3R)-3-Hydroxydodecanoyl-[acyl-carrier protein] <=> trans-Dodec-2-enoyl-[acp]. (3R)-3-Hydroxydodecanoyl-[acyl-carrier protein] <=> trans-Dodec-2-enoyl-[acp] + H2O (R04965, EC 4.2.1.59). Catalysed by 3-hydroxyacyl-[acyl-carrier-protein] dehydratase: fabZ.
(20) trans-Dodec-2-enoyl-[acp] <=> Dodecanoyl-[acyl-carrier protein]. Dodecanoyl-[acyl-carrier protein] + NAD+ <=> trans-Dodec-2-enoyl-[acp] + NADH + H+ (R04724, EC 1.3.1.9). Catalysed by enoyl-[acyl-carrier protein] reductase II: fabK.
(21) Dodecanoyl-[acyl-carrier protein] + Malonyl-[acyl-carrier protein] <=> 3-Oxotetradecanoyl-[acp]. Dodecanoyl-[acyl-carrier protein] + Malonyl-[acyl-carrier protein] <=> 3-Oxotetradecanoyl-[acp] + CO2 + Acyl-carrier protein (R04726, EC 2.3.1.179). Catalysed by 3-oxoacyl-[acyl-carrier-protein] synthase II: fabF.
(22) 3-Oxotetradecanoyl-[acp] <=> (3R)-3-Hydroxytetradecanoyl-[acyl-carrier protein]. (3R)-3-Hydroxytetradecanoyl-[acyl-carrier protein] + NADP+ <=> 3-Oxotetradecanoyl-[acp] + NADPH + H+ (R04566, EC 1.1.1.100). Catalysed by 3-oxoacyl-[acyl-carrier protein] reductase: fabG, DBT50_008700.
(23) (3R)-3-Hydroxytetradecanoyl-[acyl-carrier protein] <=> trans-Tetradec-2-enoyl-[acp]. (3R)-3-Hydroxytetradecanoyl-[acyl-carrier protein] <=> trans-Tetradec-2-enoyl-[acp] + H2O (R04568, EC 4.2.1.59). Catalysed by 3-hydroxyacyl-[acyl-carrier-protein] dehydratase: fabZ.
(24) trans-Tetradec-2-enoyl-[acp] <=> Tetradecanoyl-[acp]. Tetradecanoyl-[acp] + NAD+ <=> trans-Tetradec-2-enoyl-[acp] + NADH + H+ (R04966, EC 1.3.1.9). Catalysed by enoyl-[acyl-carrier protein] reductase II: fabK.
(25) Tetradecanoyl-[acp] + Malonyl-[acyl-carrier protein] <=> 3-Oxohexadecanoyl-[acp]. Tetradecanoyl-[acp] + Malonyl-[acyl-carrier protein] <=> 3-Oxohexadecanoyl-[acp] + CO2 + Acyl-carrier protein (R04968, EC 2.3.1.179). Catalysed by 3-oxoacyl-[acyl-carrier-protein] synthase II: fabF.
(26) 3-Oxohexadecanoyl-[acp] <=> (3R)-3-Hydroxypalmitoyl-[acyl-carrier protein]. (3R)-3-Hydroxypalmitoyl-[acyl-carrier protein] + NADP+ <=> 3-Oxohexadecanoyl-[acp] + NADPH + H+ (R04543, EC 1.1.1.100). Catalysed by 3-oxoacyl-[acyl-carrier protein] reductase: fabG, DBT50_008700.
(27) (3R)-3-Hydroxypalmitoyl-[acyl-carrier protein] <=> trans-Hexadec-2-enoyl-[acp]. (3R)-3-Hydroxypalmitoyl-[acyl-carrier protein] <=> trans-Hexadec-2-enoyl-[acp] + H2O (R04544, EC 4.2.1.59). Catalysed by 3-hydroxyacyl-[acyl-carrier-protein] dehydratase: fabZ.
(28) trans-Hexadec-2-enoyl-[acp] <=> Hexadecanoyl-[acp]. Hexadecanoyl-[acp] + NAD+ <=> trans-Hexadec-2-enoyl-[acp] + NADH + H+ (R04969, EC 1.3.1.9). Catalysed by enoyl-[acyl-carrier protein] reductase II: fabK.

Cobalamin biosynthesis, anaerobic, uroporphyrinogen III => sirohydrochlorin => cobyrinate a,c-diamide (module M00924, complete in this genome):
(1) Uroporphyrinogen III <=> Precorrin 2. 2 S-Adenosyl-L-methionine + Uroporphyrinogen III <=> 2 S-Adenosyl-L-homocysteine + Precorrin 2 (R03194, EC 2.1.1.107). Catalysed by uroporphyrinogen III methyltransferase / synthase: cobA (DBT50_007560).
(2) Precorrin 2 <=> Sirohydrochlorin. Precorrin 2 + NAD+ <=> Sirohydrochlorin + NADH + H+ (R03947, EC 1.3.1.76). Catalysed by precorrin-2 dehydrogenase: DBT50_007590.
(3) Sirohydrochlorin <=> Cobalt-sirohydrochlorin. Sirohydrochlorin + Cobalt ion <=> Cobalt-sirohydrochlorin + 2 H+ (R05807, EC 4.99.1.3). Catalysed by sirohydrochlorin cobaltochelatase: DBT50_007570.
(4) Cobalt-sirohydrochlorin <=> Cobalt-factor III. Cobalt-sirohydrochlorin + S-Adenosyl-L-methionine <=> Cobalt-factor III + S-Adenosyl-L-homocysteine (R05808, EC 2.1.1.151). Catalysed by precorrin-2/cobalt-factor-2 C20-methyltransferase: cobI (DBT50_007575).
(5) Cobalt-factor III <=> Cobalt-precorrin 4. S-Adenosyl-L-methionine + Cobalt-factor III + Reduced acceptor <=> S-Adenosyl-L-homocysteine + Cobalt-precorrin 4 + Acceptor (R11580, EC 2.1.1.272). Catalysed by precorrin-3B C17-methyltransferase / cobalt-factor III methyltransferase: cobJ (DBT50_007550).
(6) Cobalt-precorrin 4 <=> Cobalt-precorrin 5A. Cobalt-precorrin 4 + S-Adenosyl-L-methionine <=> Cobalt-precorrin 5A + S-Adenosyl-L-homocysteine (R05810, EC 2.1.1.271). Catalysed by precorrin-4/cobalt-precorrin-4 C11-methyltransferase: DBT50_007540.
(7) Cobalt-precorrin 5A <=> Cobalt-precorrin 5B. Cobalt-precorrin 5A + H2O <=> Cobalt-precorrin 5B + Acetaldehyde (R07772, EC 3.7.1.12). Catalysed by cobalt-precorrin 5A hydrolase: DBT50_007545.
(8) Cobalt-precorrin 5B <=> Cobalt-precorrin 6. Cobalt-precorrin 5B + S-Adenosyl-L-methionine <=> Cobalt-precorrin 6 + S-Adenosyl-L-homocysteine (R07773, EC 2.1.1.195). Catalysed by cobalt-precorrin-5B (C1)-methyltransferase: cbiD (DBT50_007525).
(9) Cobalt-precorrin 6 <=> Cobalt-dihydro-precorrin 6. Cobalt-precorrin 6 + NADH + H+ <=> Cobalt-dihydro-precorrin 6 + NAD+ (R05812, EC 1.3.1.106). Catalysed by precorrin-6A/cobalt-precorrin-6A reductase: cobK (DBT50_007555).
(10) Cobalt-dihydro-precorrin 6 <=> Cobalt-precorrin 7. Cobalt-dihydro-precorrin 6 + S-Adenosyl-L-methionine <=> Cobalt-precorrin 7 + S-Adenosyl-L-homocysteine + CO2 (R07774, EC 2.1.1.196). Catalysed by cobalt-precorrin-6B (C15)-methyltransferase: DBT50_007535.
(11) Cobalt-precorrin 7 <=> Cobalt-precorrin 8. Cobalt-precorrin 7 + S-Adenosyl-L-methionine <=> Cobalt-precorrin 8 + S-Adenosyl-L-homocysteine (R07775, EC 2.1.1.289). Catalysed by cobalt-precorrin-7 (C5)-methyltransferase: cbiE (DBT50_007530).
(12) Cobalt-precorrin 8 <=> Cobyrinate (R05814, EC 5.4.99.60). Catalysed by precorrin-8X/cobalt-precorrin-8 methylmutase: DBT50_007520.
(13) Cobyrinate <=> Cob(II)yrinate a,c diamide. Cobyrinate + 2 L-Glutamine + 2 ATP + 2 H2O <=> Cob(II)yrinate a,c diamide + 2 L-Glutamate + 2 ADP + 2 Orthophosphate (R05815, EC 6.3.5.11). Catalysed by cobyrinic acid a,c-diamide synthase: DBT50_007515.

Pentose phosphate pathway (Pentose phosphate cycle) (module M00004, complete in this genome):
(1) beta-D-Glucose 6-phosphate <=> D-Glucono-1,5-lactone 6-phosphate. beta-D-Glucose 6-phosphate + NADP+ <=> D-Glucono-1,5-lactone 6-phosphate + NADPH + H+ (R02736, EC 1.1.1.363, 1.1.1.49). Catalysed by glucose-6-phosphate 1-dehydrogenase: zwf (DBT50_008645). Alternatively: beta-D-Glucose 6-phosphate + NAD+ <=> D-Glucono-1,5-lactone 6-phosphate + NADH + H+ (R10907, EC 1.1.1.363). Catalysed by glucose-6-phosphate 1-dehydrogenase: zwf.
(2) D-Glucono-1,5-lactone 6-phosphate <=> 6-Phospho-D-gluconate. D-Glucono-1,5-lactone 6-phosphate + H2O <=> 6-Phospho-D-gluconate (R02035, EC 3.1.1.31). Catalysed by 6-phosphogluconolactonase: DBT50_003020.
(3) 6-Phospho-D-gluconate <=> D-Ribulose 5-phosphate. 6-Phospho-D-gluconate + NADP+ <=> D-Ribulose 5-phosphate + CO2 + NADPH + H+ (R01528, EC 1.1.1.44). Catalysed by 6-phosphogluconate dehydrogenase: gndA (DBT50_009195). Alternatively: 6-Phospho-D-gluconate + NAD+ <=> D-Ribulose 5-phosphate + CO2 + NADH + H+ (R10221, EC 1.1.1.343). Catalysed by 6-phosphogluconate dehydrogenase: gndA.
(4) D-Ribulose 5-phosphate <=> D-Xylulose 5-phosphate (R01529, EC 5.1.3.1). Catalysed by ribulose-phosphate 3-epimerase: rpe (DBT50_008455).
(5) From the product of step 3: D-Ribulose 5-phosphate <=> D-Ribose 5-phosphate. D-Ribose 5-phosphate <=> D-Ribulose 5-phosphate (R01056, EC 5.3.1.6). Catalysed by ribose 5-phosphate isomerase A: rpiA (DBT50_0002360).
(6) D-Ribose 5-phosphate + D-Xylulose 5-phosphate <=> Sedoheptulose 7-phosphate + D-Glyceraldehyde 3-phosphate. Sedoheptulose 7-phosphate + D-Glyceraldehyde 3-phosphate <=> D-Ribose 5-phosphate + D-Xylulose 5-phosphate (R01641, EC 2.2.1.1). Catalysed by transketolase: tkt (DBT50_0002350).
(7) Sedoheptulose 7-phosphate + D-Glyceraldehyde 3-phosphate <=> D-Erythrose 4-phosphate + D-Fructose 6-phosphate (R08575, EC 2.2.1.2). Catalysed by transaldolase: fsa (DBT50_0002345).
(8) D-Erythrose 4-phosphate + D-Xylulose 5-phosphate <=> D-Fructose 6-phosphate + D-Glyceraldehyde 3-phosphate. D-Fructose 6-phosphate + D-Glyceraldehyde 3-phosphate <=> D-Erythrose 4-phosphate + D-Xylulose 5-phosphate (R01067, EC 2.2.1.1). Catalysed by transketolase: tkt.
(9) D-Fructose 6-phosphate <=> alpha-D-Glucose 6-phosphate. alpha-D-Glucose 6-phosphate <=> D-Fructose 6-phosphate (R13199, EC 5.3.1.9). Catalysed by glucose-6-phosphate isomerase: DBT50_009580.
(10) alpha-D-Glucose 6-phosphate <=> beta-D-Glucose 6-phosphate (R02739, EC 5.3.1.9). Catalysed by glucose-6-phosphate isomerase: DBT50_009580.

De novo purine biosynthesis, PRPP + glutamine => IMP (module M00048, complete in this genome):
(1) 5-Phospho-alpha-D-ribose 1-diphosphate + L-Glutamine <=> 5-Phosphoribosylamine. 5-Phosphoribosylamine + Diphosphate + L-Glutamate <=> L-Glutamine + 5-Phospho-alpha-D-ribose 1-diphosphate + H2O (R01072, EC 2.4.2.14). Catalysed by amidophosphoribosyltransferase: purF (DBT50_004655).
(2) 5-Phosphoribosylamine <=> 5'-Phosphoribosylglycinamide. ATP + 5-Phosphoribosylamine + Glycine <=> ADP + Orthophosphate + 5'-Phosphoribosylglycinamide (R04144, EC 6.3.4.13). Catalysed by phosphoribosylamine---glycine ligase: purD (DBT50_004635).
(3) 5'-Phosphoribosylglycinamide <=> 5'-Phosphoribosyl-N-formylglycinamide. 10-Formyltetrahydrofolate + 5'-Phosphoribosylglycinamide <=> Tetrahydrofolate + 5'-Phosphoribosyl-N-formylglycinamide (R04325, EC 2.1.2.2). Catalysed by phosphoribosylglycinamide formyltransferase 1: purN (DBT50_004645).
(4) 5'-Phosphoribosyl-N-formylglycinamide <=> 2-(Formamido)-N1-(5'-phosphoribosyl)acetamidine. ATP + 5'-Phosphoribosyl-N-formylglycinamide + L-Glutamine + H2O <=> ADP + Orthophosphate + 2-(Formamido)-N1-(5'-phosphoribosyl)acetamidine + L-Glutamate (R04463, EC 6.3.5.3). Catalysed by phosphoribosylformylglycinamidine synthase subunit PurS: purS (DBT50_004670); phosphoribosylformylglycinamidine synthase subunit PurQ / glutaminase: purQ (DBT50_004665); phosphoribosylformylglycinamidine synthase subunit PurL: purL (DBT50_004660).
(5) 2-(Formamido)-N1-(5'-phosphoribosyl)acetamidine <=> Aminoimidazole ribotide. ATP + 2-(Formamido)-N1-(5'-phosphoribosyl)acetamidine <=> ADP + Orthophosphate + Aminoimidazole ribotide (R04208, EC 6.3.3.1). Catalysed by phosphoribosylformylglycinamidine cyclo-ligase: purM (DBT50_004650).
(6) Aminoimidazole ribotide <=> 5-Carboxyamino-1-(5-phospho-D-ribosyl)imidazole. ATP + Aminoimidazole ribotide + HCO3- <=> ADP + Orthophosphate + 5-Carboxyamino-1-(5-phospho-D-ribosyl)imidazole (R07404, EC 6.3.4.18). Catalysed by 5-(carboxyamino)imidazole ribonucleotide synthase: purK (DBT50_004680).
(7) 5-Carboxyamino-1-(5-phospho-D-ribosyl)imidazole <=> 1-(5-Phospho-D-ribosyl)-5-amino-4-imidazolecarboxylate (R07405, EC 5.4.99.18). Catalysed by 5-(carboxyamino)imidazole ribonucleotide mutase: purE (DBT50_004685).
(8) 1-(5-Phospho-D-ribosyl)-5-amino-4-imidazolecarboxylate <=> 1-(5'-Phosphoribosyl)-5-amino-4-(N-succinocarboxamide)-imidazole. ATP + 1-(5-Phospho-D-ribosyl)-5-amino-4-imidazolecarboxylate + L-Aspartate <=> ADP + Orthophosphate + 1-(5'-Phosphoribosyl)-5-amino-4-(N-succinocarboxamide)-imidazole (R04591, EC 6.3.2.6). Catalysed by phosphoribosylaminoimidazole-succinocarboxamide synthase: DBT50_004675.
(9) 1-(5'-Phosphoribosyl)-5-amino-4-(N-succinocarboxamide)-imidazole <=> 1-(5'-Phosphoribosyl)-5-amino-4-imidazolecarboxamide. 1-(5'-Phosphoribosyl)-5-amino-4-(N-succinocarboxamide)-imidazole <=> Fumarate + 1-(5'-Phosphoribosyl)-5-amino-4-imidazolecarboxamide (R04559, EC 4.3.2.2). Catalysed by adenylosuccinate lyase: purB (DBT50_004630), purB (DBT50_007125).
(10) 1-(5'-Phosphoribosyl)-5-amino-4-imidazolecarboxamide <=> 1-(5'-Phosphoribosyl)-5-formamido-4-imidazolecarboxamide. 10-Formyltetrahydrofolate + 1-(5'-Phosphoribosyl)-5-amino-4-imidazolecarboxamide <=> Tetrahydrofolate + 1-(5'-Phosphoribosyl)-5-formamido-4-imidazolecarboxamide (R04560, EC 2.1.2.3). Catalysed by phosphoribosylaminoimidazolecarboxamide formyltransferase / IMP cyclohydrolase: purH (DBT50_004640).
(11) 1-(5'-Phosphoribosyl)-5-formamido-4-imidazolecarboxamide <=> IMP. IMP + H2O <=> 1-(5'-Phosphoribosyl)-5-formamido-4-imidazolecarboxamide (R01127, EC 3.5.4.10). Catalysed by phosphoribosylaminoimidazolecarboxamide formyltransferase / IMP cyclohydrolase: purH.

Glycolysis (Embden-Meyerhof pathway), glucose => pyruvate (module M00001, complete in this genome):
(1) alpha-D-Glucose <=> alpha-D-Glucose 6-phosphate. ATP + alpha-D-Glucose <=> ADP + alpha-D-Glucose 6-phosphate (R01786, EC 2.7.1.2). Catalysed by glucokinase: DBT50_008710.
(2) alpha-D-Glucose 6-phosphate <=> D-Fructose 6-phosphate. Reaction R13199 (DBT50_009580), as in step 9 of module M00004.
(3) D-Fructose 6-phosphate <=> D-Fructose 1,6-bisphosphate. ATP + D-Fructose 6-phosphate <=> ADP + D-Fructose 1,6-bisphosphate (R00756, EC 2.7.1.11). Catalysed by 6-phosphofructokinase 1: pfkA (DBT50_009405).
(4) D-Fructose 1,6-bisphosphate <=> Glycerone phosphate + D-Glyceraldehyde 3-phosphate (R01068, EC 4.1.2.13). Catalysed by fructose-bisphosphate aldolase, class II: DBT50_006900.
(5) Glycerone phosphate <=> D-Glyceraldehyde 3-phosphate. D-Glyceraldehyde 3-phosphate <=> Glycerone phosphate (R01015, EC 5.3.1.1). Catalysed by triosephosphate isomerase (TIM): tpiA (DBT50_009770).
(6) D-Glyceraldehyde 3-phosphate <=> 3-Phospho-D-glyceroyl phosphate. D-Glyceraldehyde 3-phosphate + Orthophosphate + NAD+ <=> 3-Phospho-D-glyceroyl phosphate + NADH + H+ (R01061, EC 1.2.1.12). Catalysed by glyceraldehyde 3-phosphate dehydrogenase (phosphorylating): gap (DBT50_009760).
(7) 3-Phospho-D-glyceroyl phosphate <=> 3-Phospho-D-glycerate. ATP + 3-Phospho-D-glycerate <=> ADP + 3-Phospho-D-glyceroyl phosphate (R01512, EC 2.7.2.3). Catalysed by phosphoglycerate kinase: DBT50_009765.
(8) 3-Phospho-D-glycerate <=> 2-Phospho-D-glycerate. 2-Phospho-D-glycerate <=> 3-Phospho-D-glycerate (R01518, EC 5.4.2.11). Catalysed by 2,3-bisphosphoglycerate-dependent phosphoglycerate mutase: DBT50_005585, gpmA (DBT50_005590).
(9) 2-Phospho-D-glycerate <=> Phosphoenolpyruvate. 2-Phospho-D-glycerate <=> Phosphoenolpyruvate + H2O (R00658, EC 4.2.1.11). Catalysed by enolase 1/2/3: eno (DBT50_009775).
(10) Phosphoenolpyruvate <=> Pyruvate. ATP + Pyruvate <=> ADP + Phosphoenolpyruvate (R00200, EC 2.7.1.40). Catalysed by pyruvate kinase: pyk (DBT50_009410).

Methionine biosynthesis, aspartate => homoserine => methionine (module M00017, complete in this genome):
(1) L-Aspartate <=> 4-Phospho-L-aspartate. ATP + L-Aspartate <=> ADP + 4-Phospho-L-aspartate (R00480, EC 2.7.2.4). Catalysed by aspartate kinase: DBT50_003250.
(2) 4-Phospho-L-aspartate <=> L-Aspartate 4-semialdehyde. L-Aspartate 4-semialdehyde + Orthophosphate + NADP+ <=> 4-Phospho-L-aspartate + NADPH + H+ (R02291, EC 1.2.1.11). Catalysed by aspartate-semialdehyde dehydrogenase: DBT50_008390.
(3) L-Aspartate 4-semialdehyde <=> L-Homoserine. L-Homoserine + NAD+ <=> L-Aspartate 4-semialdehyde + NADH + H+ (R01773, EC 1.1.1.3). Catalysed by homoserine dehydrogenase: DBT50_009005. Alternatively: L-Homoserine + NADP+ <=> L-Aspartate 4-semialdehyde + NADPH + H+ (R01775, EC 1.1.1.3). Catalysed by homoserine dehydrogenase: DBT50_009005.
(4) L-Homoserine <=> O-Succinyl-L-homoserine. Succinyl-CoA + L-Homoserine <=> CoA + O-Succinyl-L-homoserine (R01777, EC 2.3.1.46). Catalysed by homoserine O-succinyltransferase/O-acetyltransferase: metA (DBT50_008895).
(5) O-Succinyl-L-homoserine <=> L-Cystathionine. O-Succinyl-L-homoserine + L-Cysteine <=> L-Cystathionine + Succinate (R03260, EC 2.5.1.48). Catalysed by cystathionine gamma-synthase: DBT50_006255.
(6) From the product of step 3: L-Homoserine <=> O-Phospho-L-homoserine. ATP + L-Homoserine <=> ADP + O-Phospho-L-homoserine (R01771, EC 2.7.1.39). Catalysed by homoserine kinase: thrB (DBT50_009010).
(7) O-Phospho-L-homoserine <=> L-Cystathionine. Reaction R13363. No gene is listed for this step.
(8) L-Cystathionine <=> L-Homocysteine. L-Cystathionine + H2O <=> L-Homocysteine + Ammonia + Pyruvate (R01286, EC 4.4.1.13). Catalysed by cysteine-S-conjugate beta-lyase: DBT50_0002380.
(9) L-Homocysteine <=> L-Methionine. 5-Methyltetrahydropteroyltri-L-glutamate + L-Homocysteine <=> Tetrahydropteroyltri-L-glutamate + L-Methionine (R04405, EC 2.1.1.14). Catalysed by 5-methyltetrahydropteroyltriglutamate--homocysteine methyltransferase: DBT50_006925, metE (DBT50_007455).

Lysine biosynthesis, DAP dehydrogenase pathway, aspartate => lysine (module M00526, complete in this genome):
(1) L-Aspartate <=> 4-Phospho-L-aspartate. Reaction R00480 (DBT50_003250), as in step 1 of module M00017.
(2) 4-Phospho-L-aspartate <=> L-Aspartate 4-semialdehyde. Reaction R02291 (DBT50_008390), as in step 2 of module M00017.
(3) L-Aspartate 4-semialdehyde <=> (2S,4S)-4-Hydroxy-2,3,4,5-tetrahydrodipicolinate. L-Aspartate 4-semialdehyde + Pyruvate <=> (2S,4S)-4-Hydroxy-2,3,4,5-tetrahydrodipicolinate + H2O (R10147, EC 4.3.3.7). Catalysed by 4-hydroxy-tetrahydrodipicolinate synthase: dapA (DBT50_008085).
(4) (2S,4S)-4-Hydroxy-2,3,4,5-tetrahydrodipicolinate <=> 2,3,4,5-Tetrahydrodipicolinate. 2,3,4,5-Tetrahydrodipicolinate + NAD+ + H2O <=> (2S,4S)-4-Hydroxy-2,3,4,5-tetrahydrodipicolinate + NADH + H+ (R04198, EC 1.17.1.8). Catalysed by 4-hydroxy-tetrahydrodipicolinate reductase: dapB (DBT50_009520). Alternatively: 2,3,4,5-Tetrahydrodipicolinate + NADP+ + H2O <=> (2S,4S)-4-Hydroxy-2,3,4,5-tetrahydrodipicolinate + NADPH + H+ (R04199, EC 1.17.1.8). Catalysed by 4-hydroxy-tetrahydrodipicolinate reductase: dapB.
(5) 2,3,4,5-Tetrahydrodipicolinate <=> L-2-Amino-6-oxoheptanedioate. L-2-Amino-6-oxoheptanedioate <=> 2,3,4,5-Tetrahydrodipicolinate + H2O (R04336). Non-enzymatic.
(6) L-2-Amino-6-oxoheptanedioate <=> meso-2,6-Diaminoheptanedioate. meso-2,6-Diaminoheptanedioate + NADP+ + H2O <=> L-2-Amino-6-oxoheptanedioate + Ammonia + NADPH + H+ (R02755, EC 1.4.1.16). Catalysed by diaminopimelate dehydrogenase: DBT50_009870.
(7) meso-2,6-Diaminoheptanedioate <=> L-Lysine. meso-2,6-Diaminoheptanedioate <=> L-Lysine + CO2 (R00451, EC 4.1.1.20). Catalysed by diaminopimelate decarboxylase: lysA (DBT50_009865).

UDP-MurNAc biosynthesis, Fru-6P => UDP-MurNAc (module M00995, complete in this genome):
(1) D-Fructose 6-phosphate <=> D-Glucosamine 6-phosphate. L-Glutamine + D-Fructose 6-phosphate <=> L-Glutamate + D-Glucosamine 6-phosphate (R00768, EC 2.6.1.16). Catalysed by glutamine---fructose-6-phosphate transaminase (isomerizing): glmS (DBT50_008730).
(2) D-Glucosamine 6-phosphate <=> alpha-D-Glucosamine 1-phosphate. alpha-D-Glucosamine 1-phosphate <=> D-Glucosamine 6-phosphate (R02060, EC 5.4.2.10). Catalysed by phosphoglucosamine mutase: glmM (DBT50_006280).
(3) alpha-D-Glucosamine 1-phosphate <=> N-Acetyl-alpha-D-glucosamine 1-phosphate. Acetyl-CoA + alpha-D-Glucosamine 1-phosphate <=> CoA + N-Acetyl-alpha-D-glucosamine 1-phosphate (R05332, EC 2.3.1.157). Catalysed by bifunctional UDP-N-acetylglucosamine pyrophosphorylase / glucosamine-1-phosphate N-acetyltransferase: glmU (DBT50_0000790).
(4) N-Acetyl-alpha-D-glucosamine 1-phosphate <=> UDP-N-acetyl-alpha-D-glucosamine. UTP + N-Acetyl-alpha-D-glucosamine 1-phosphate <=> Diphosphate + UDP-N-acetyl-alpha-D-glucosamine (R00416, EC 2.7.7.23). Catalysed by bifunctional UDP-N-acetylglucosamine pyrophosphorylase / glucosamine-1-phosphate N-acetyltransferase: glmU.
(5) UDP-N-acetyl-alpha-D-glucosamine <=> UDP-N-acetyl-3-(1-carboxyvinyl)-D-glucosamine. Phosphoenolpyruvate + UDP-N-acetyl-alpha-D-glucosamine <=> UDP-N-acetyl-3-(1-carboxyvinyl)-D-glucosamine + Orthophosphate (R00660, EC 2.5.1.7). Catalysed by UDP-N-acetylglucosamine 1-carboxyvinyltransferase: DBT50_0000955, murA (DBT50_003070).
(6) UDP-N-acetyl-3-(1-carboxyvinyl)-D-glucosamine <=> UDP-N-acetylmuramate. UDP-N-acetylmuramate + NAD+ <=> UDP-N-acetyl-3-(1-carboxyvinyl)-D-glucosamine + NADH + H+ (R03191, EC 1.3.1.98). Catalysed by UDP-N-acetylmuramate dehydrogenase: murB (DBT50_005755). Alternatively: UDP-N-acetylmuramate + NADP+ <=> UDP-N-acetyl-3-(1-carboxyvinyl)-D-glucosamine + NADPH + H+ (R03192, EC 1.3.1.98). Catalysed by UDP-N-acetylmuramate dehydrogenase: murB.

Coenzyme A biosynthesis, pantothenate => CoA (module M00120, complete in this genome):
(1) Pantothenate <=> D-4'-Phosphopantothenate. ATP + Pantothenate <=> ADP + D-4'-Phosphopantothenate (R03018, EC 2.7.1.33). Catalysed by type I pantothenate kinase: coaA (DBT50_003120).
(2) D-4'-Phosphopantothenate <=> (R)-4'-Phosphopantothenoyl-L-cysteine. CTP + D-4'-Phosphopantothenate + L-Cysteine <=> CMP + Diphosphate + (R)-4'-Phosphopantothenoyl-L-cysteine (R04231, EC 6.3.2.5). Catalysed by phosphopantothenoylcysteine decarboxylase / phosphopantothenate---cysteine ligase: coaBC (DBT50_10015).
(3) (R)-4'-Phosphopantothenoyl-L-cysteine <=> Pantetheine 4'-phosphate. (R)-4'-Phosphopantothenoyl-L-cysteine <=> Pantetheine 4'-phosphate + CO2 (R03269, EC 4.1.1.36). Catalysed by phosphopantothenoylcysteine decarboxylase / phosphopantothenate---cysteine ligase: coaBC.
(4) Pantetheine 4'-phosphate <=> Dephospho-CoA. ATP + Pantetheine 4'-phosphate <=> Diphosphate + Dephospho-CoA (R03035, EC 2.7.7.3). Catalysed by pantetheine-phosphate adenylyltransferase: coaD (DBT50_007990).
(5) Dephospho-CoA <=> CoA. ATP + Dephospho-CoA <=> ADP + CoA (R00130, EC 2.7.1.24). Catalysed by dephospho-CoA kinase: coaE (DBT50_008770).

Ascorbate degradation, ascorbate => D-xylulose-5P (module M00550, complete in this genome):
(1) Ascorbate <=> L-Ascorbate 6-phosphate. Protein N(pi)-phospho-L-histidine + Ascorbate <=> Protein histidine + L-Ascorbate 6-phosphate (R07671, EC 2.7.1.194). Catalysed by ascorbate PTS system EIIA or EIIAB component: DBT50_004905; ascorbate PTS system EIIB component: DBT50_0001805, DBT50_004900; ascorbate PTS system EIIC component: DBT50_0001810, DBT50_004895.
(2) L-Ascorbate 6-phosphate <=> 3-Dehydro-L-gulonate 6-phosphate. L-Ascorbate 6-phosphate + H2O <=> 3-Dehydro-L-gulonate 6-phosphate (R07677, EC 3.1.1.-). Catalysed by L-ascorbate 6-phosphate lactonase: ulaG (DBT50_0001820).
(3) 3-Dehydro-L-gulonate 6-phosphate <=> L-Xylulose 5-phosphate. 3-Dehydro-L-gulonate 6-phosphate + H+ <=> L-Xylulose 5-phosphate + CO2 (R07125, EC 4.1.1.85). Catalysed by 3-dehydro-L-gulonate-6-phosphate decarboxylase: DBT50_0001800.
(4) L-Xylulose 5-phosphate <=> L-Ribulose 5-phosphate. L-Ribulose 5-phosphate <=> L-Xylulose 5-phosphate (R03244, EC 5.1.3.22). Catalysed by L-ribulose-5-phosphate 3-epimerase: DBT50_0001790.
(5) L-Ribulose 5-phosphate <=> D-Xylulose 5-phosphate (R05850, EC 5.1.3.4). Catalysed by L-ribulose-5-phosphate 4-epimerase: araD (DBT50_0001785).

C1-unit interconversion, prokaryotes (module M00140, complete in this genome):
(1) Tetrahydrofolate <=> 5,10-Methylenetetrahydrofolate. 5,10-Methylenetetrahydrofolate + Glycine + H2O <=> Tetrahydrofolate + L-Serine (R00945, EC 2.1.2.1). Catalysed by glycine hydroxymethyltransferase: glyA (DBT50_003060).
(2) 5,10-Methylenetetrahydrofolate <=> 5,10-Methenyltetrahydrofolate. 5,10-Methylenetetrahydrofolate + NADP+ <=> 5,10-Methenyltetrahydrofolate + NADPH (R01220, EC 1.5.1.5). Catalysed by methylenetetrahydrofolate dehydrogenase (NADP+) / methenyltetrahydrofolate cyclohydrolase: DBT50_005085.
(3) 5,10-Methenyltetrahydrofolate <=> 10-Formyltetrahydrofolate. 5,10-Methenyltetrahydrofolate + H2O <=> 10-Formyltetrahydrofolate + H+ (R01655, EC 3.5.4.9). Catalysed by methylenetetrahydrofolate dehydrogenase (NADP+) / methenyltetrahydrofolate cyclohydrolase: DBT50_005085.
(4) 10-Formyltetrahydrofolate <=> Tetrahydrofolate. Tetrahydrofolate + Formate + ATP <=> ADP + Orthophosphate + 10-Formyltetrahydrofolate (R00943, EC 6.3.4.3). Catalysed by formate--tetrahydrofolate ligase: DBT50_003835.

Fatty acid biosynthesis, initiation (module M00082, complete in this genome):
(1) Acetyl-CoA <=> Malonyl-CoA. ATP + Acetyl-CoA + HCO3- <=> ADP + Orthophosphate + Malonyl-CoA (R00742, EC 6.4.1.2). Catalysed by acetyl-CoA carboxylase, biotin carboxylase subunit: accC (DBT50_004430); acetyl-CoA carboxylase carboxyl transferase subunit alpha: accA (DBT50_004420); acetyl-CoA carboxylase carboxyl transferase subunit beta: accD (DBT50_004425); acetyl-CoA carboxylase biotin carboxyl carrier protein: accB (DBT50_004440).
(2) Malonyl-CoA <=> Malonyl-[acyl-carrier protein]. Malonyl-CoA + Acyl-carrier protein <=> CoA + Malonyl-[acyl-carrier protein] (R01626, EC 2.3.1.39). Catalysed by [acyl-carrier-protein] S-malonyltransferase: fabD (DBT50_004455).
(3) From the substrate of step 1: Acetyl-CoA <=> Acetyl-[acyl-carrier protein]. Reaction R01624. No gene is listed for this step.
(4) Acetyl-[acyl-carrier protein] + Malonyl-[acyl-carrier protein] <=> Acetoacetyl-[acp]. Reaction R04355 (fabF), as in step 1 of module M00083.
  Alternative to steps 3-4: Acetyl-CoA + Malonyl-[acyl-carrier protein] <=> Acetoacetyl-[acp]. Acetyl-CoA + Malonyl-[acyl-carrier protein] <=> Acetoacetyl-[acp] + CoA + CO2 (R10707, EC 2.3.1.180). Catalysed by 3-oxoacyl-[acyl-carrier-protein] synthase III: DBT50_004470.

Glycogen biosynthesis, glucose-1P => glycogen/starch (module M00854, complete in this genome):
(1) D-Glucose 1-phosphate <=> UDP-glucose. UTP + D-Glucose 1-phosphate <=> Diphosphate + UDP-glucose (R00289, EC 2.7.7.9). Catalysed by UTP--glucose-1-phosphate uridylyltransferase: galU (DBT50_0001535), DBT50_005910.
(2) UDP-glucose <=> Amylose. Reaction R00292. No gene is listed for this step.
(3) From the substrate of step 1: D-Glucose 1-phosphate <=> ADP-glucose. ATP + D-Glucose 1-phosphate <=> Diphosphate + ADP-glucose (R00948, EC 2.7.7.27). Catalysed by glucose-1-phosphate adenylyltransferase: DBT50_003500, glgD (DBT50_003505).
(4) ADP-glucose <=> Amylose. ADP-glucose + Amylose <=> ADP + Amylose (R02421, EC 2.4.1.21). Catalysed by starch synthase: glgA (DBT50_003510).
(5) Amylose <=> Starch (R02110, EC 2.4.1.18). Catalysed by 1,4-alpha-glucan branching enzyme: glgB (DBT50_003495).

Thiamine salvage pathway, HMP/HET => TMP (module M00899, complete in this genome):
(1) 5-(2-Hydroxyethyl)-4-methylthiazole <=> 4-Methyl-5-(2-phosphooxyethyl)thiazole. ATP + 5-(2-Hydroxyethyl)-4-methylthiazole <=> ADP + 4-Methyl-5-(2-phosphooxyethyl)thiazole (R04448, EC 2.7.1.50). Catalysed by hydroxyethylthiazole kinase: DBT50_006330.
(2) New starting compound: 4-Amino-5-hydroxymethyl-2-methylpyrimidine <=> 4-Amino-2-methyl-5-(phosphooxymethyl)pyrimidine. ATP + 4-Amino-5-hydroxymethyl-2-methylpyrimidine <=> ADP + 4-Amino-2-methyl-5-(phosphooxymethyl)pyrimidine (R03471, EC 2.7.1.49). Catalysed by hydroxymethylpyrimidine kinase / phosphomethylpyrimidine kinase / thiamine-phosphate diphosphorylase: thiD (DBT50_09950).
(3) 4-Amino-2-methyl-5-(phosphooxymethyl)pyrimidine <=> 4-Amino-5-hydroxymethyl-2-methylpyrimidine diphosphate. ATP + 4-Amino-2-methyl-5-(phosphooxymethyl)pyrimidine <=> ADP + 4-Amino-5-hydroxymethyl-2-methylpyrimidine diphosphate (R04509, EC 2.7.4.7). Catalysed by hydroxymethylpyrimidine kinase / phosphomethylpyrimidine kinase / thiamine-phosphate diphosphorylase: thiD.
